A KEGG organism pathway
Organism: Amycolatopsis sp. DSM 110486 (Prokaryotes > Bacteria > Actinomycetota > Amycolatopsis)
The steps and any description are KEGG's general ones. This genome's genes are matched to them by orthology.
Only part of this genome's gene assignments is listed here.

## Genes
groL (K1T34_13770): chaperonin GroEL [K04077; EC 5.6.1.7]
groL (K1T34_22315): chaperonin GroEL [K04077; EC 5.6.1.7]
groL (K1T34_36700): chaperonin GroEL [K04077; EC 5.6.1.7]
groL (K1T34_46865): chaperonin GroEL [K04077; EC 5.6.1.7]
htpG (K1T34_28055): molecular chaperone HtpG [K04079]

This pathway is Integrated stress response (ISR) signaling pathway - Amycolatopsis sp. DSM 110486.
KEGG pathway amyd04156
Class: Cellular Processes > Cell growth and death
